A KEGG organism pathway
Organism: Mesorhizobium ciceri biovar biserrulae (Prokaryotes > Bacteria > Alphaproteobacteria > Mesorhizobium) (part 3 of 10)
The steps and any description are KEGG's general ones. This genome's genes are matched to them by orthology.

## Reaction sequence 24
(2) D-Fructuronate <=> D-Mannonate. D-Mannonate + NAD+ <=> D-Fructuronate + NADH + H+ (R02454, EC 1.1.1.57). Catalysed by fructuronate reductase: Mesci_1181.
(3) D-Mannonate <=> 2-Dehydro-3-deoxy-D-gluconate. D-Mannonate <=> 2-Dehydro-3-deoxy-D-gluconate + H2O (R05606, EC 4.2.1.8). Catalysed by mannonate dehydratase: Mesci_2484.
(4) 2-Dehydro-3-deoxy-D-gluconate <=> 2-Dehydro-3-deoxy-6-phospho-D-gluconate. ATP + 2-Dehydro-3-deoxy-D-gluconate <=> ADP + 2-Dehydro-3-deoxy-6-phospho-D-gluconate (R01541, EC 2.7.1.45). Catalysed by 2-dehydro-3-deoxygluconokinase: Mesci_3427.
(5) 2-Dehydro-3-deoxy-6-phospho-D-gluconate <=> Pyruvate + D-Glyceraldehyde 3-phosphate. 2-Dehydro-3-deoxy-6-phospho-D-gluconate <=> D-Glyceraldehyde 3-phosphate + Pyruvate (R05605, EC 4.1.2.14). Catalysed by 2-dehydro-3-deoxyphosphogluconate aldolase / (4S)-4-hydroxy-2-oxoglutarate aldolase: Mesci_1899.

## Reaction sequence 25
(1) Sedoheptulose 7-phosphate <=> D-glycero-beta-D-manno-Heptose 7-phosphate (R05645, EC 5.3.1.28). Catalysed by D-sedoheptulose 7-phosphate isomerase: Mesci_2239.
(2) D-glycero-beta-D-manno-Heptose 7-phosphate <=> D-glycero-beta-D-manno-Heptose 1,7-bisphosphate. ATP + D-glycero-beta-D-manno-Heptose 7-phosphate <=> ADP + D-glycero-beta-D-manno-Heptose 1,7-bisphosphate (R05646, EC 2.7.1.167). Catalysed by D-beta-D-heptose 7-phosphate kinase / D-beta-D-heptose 1-phosphate adenosyltransferase: Mesci_2238.
(3) D-glycero-beta-D-manno-Heptose 1,7-bisphosphate <=> D-glycero-beta-D-manno-Heptose 1-phosphate. D-glycero-beta-D-manno-Heptose 1,7-bisphosphate + H2O <=> D-glycero-beta-D-manno-Heptose 1-phosphate + Orthophosphate (R05647, EC 3.1.3.82). Catalysed by D-glycero-D-manno-heptose 1,7-bisphosphate phosphatase: Mesci_2240.
(4) D-glycero-beta-D-manno-Heptose 1-phosphate <=> ADP-D-glycero-beta-D-manno-heptose. ATP + D-glycero-beta-D-manno-Heptose 1-phosphate <=> Diphosphate + ADP-D-glycero-beta-D-manno-heptose (R05644, EC 2.7.7.70). Catalysed by D-beta-D-heptose 7-phosphate kinase / D-beta-D-heptose 1-phosphate adenosyltransferase: Mesci_2238.
(5) ADP-D-glycero-beta-D-manno-heptose <=> ADP-L-glycero-beta-D-manno-heptose (R05176, EC 5.1.3.20). Catalysed by ADP-L-glycero-D-manno-heptose 6-epimerase: Mesci_2234.

## Reaction sequence 26
(1) L-Histidine <=> Urocanate. L-Histidine <=> Urocanate + Ammonia (R01168, EC 4.3.1.3). Catalysed by histidine ammonia-lyase: Mesci_3024, Mesci_3518, Mesci_4533.
(2) Urocanate <=> 4-Imidazolone-5-propanoate. 4-Imidazolone-5-propanoate <=> Urocanate + H2O (R02914, EC 4.2.1.49). Catalysed by urocanate hydratase: Mesci_4531.
(3) 4-Imidazolone-5-propanoate <=> N-Formimino-L-glutamate. 4-Imidazolone-5-propanoate + H2O <=> N-Formimino-L-glutamate (R02288, EC 3.5.2.7). Catalysed by imidazolonepropionase: Mesci_4534.
(4) N-Formimino-L-glutamate <=> N-Formyl-L-glutamate. N-Formimino-L-glutamate + H2O <=> N-Formyl-L-glutamate + Ammonia (R02286, EC 3.5.3.13). Catalysed by formimidoylglutamate deiminase: Mesci_4535.
(5) N-Formyl-L-glutamate <=> L-Glutamate. N-Formyl-L-glutamate + H2O <=> Formate + L-Glutamate (R00525, EC 3.5.1.68). Catalysed by N-formylglutamate deformylase: Mesci_4532.

## Reaction sequence 27
(1) L-Aspartate <=> Iminoaspartate. L-Aspartate + Oxygen <=> Iminoaspartate + Hydrogen peroxide (R00481, EC 1.4.3.16). Catalysed by L-aspartate oxidase: Mesci_5578.
(2) Iminoaspartate <=> Quinolinate. Quinolinate + 2 H2O + Orthophosphate <=> Iminoaspartate + Glycerone phosphate (R04292, EC 2.5.1.72). Catalysed by quinolinate synthase: Mesci_5577.
(3) Quinolinate <=> Nicotinate D-ribonucleotide. Nicotinate D-ribonucleotide + Diphosphate + CO2 <=> Quinolinate + 5-Phospho-alpha-D-ribose 1-diphosphate (R03348, EC 2.4.2.19). Catalysed by nicotinate-nucleotide pyrophosphorylase (carboxylating): Mesci_5579.
(4) Nicotinate D-ribonucleotide <=> Deamino-NAD+. ATP + Nicotinate D-ribonucleotide <=> Diphosphate + Deamino-NAD+ (R03005, EC 2.7.7.18). Catalysed by nicotinate-nucleotide adenylyltransferase: Mesci_1212.
(5) Deamino-NAD+ <=> NAD+. ATP + Deamino-NAD+ + Ammonia <=> AMP + Diphosphate + NAD+ (R00189, EC 6.3.1.5). Catalysed by NAD+ synthase: Mesci_4119, Mesci_5376, Mesci_6439.

## Reaction sequence 28
(1) Pantothenate <=> D-4'-Phosphopantothenate. ATP + Pantothenate <=> ADP + D-4'-Phosphopantothenate (R03018, EC 2.7.1.33). Catalysed by type I pantothenate kinase: Mesci_0474.
(2) D-4'-Phosphopantothenate <=> (R)-4'-Phosphopantothenoyl-L-cysteine. CTP + D-4'-Phosphopantothenate + L-Cysteine <=> CMP + Diphosphate + (R)-4'-Phosphopantothenoyl-L-cysteine (R04231, EC 6.3.2.5). Catalysed by phosphopantothenoylcysteine decarboxylase / phosphopantothenate---cysteine ligase: Mesci_1777.
(3) (R)-4'-Phosphopantothenoyl-L-cysteine <=> Pantetheine 4'-phosphate. (R)-4'-Phosphopantothenoyl-L-cysteine <=> Pantetheine 4'-phosphate + CO2 (R03269, EC 4.1.1.36). Catalysed by phosphopantothenoylcysteine decarboxylase / phosphopantothenate---cysteine ligase: Mesci_1777.
(4) Pantetheine 4'-phosphate <=> Dephospho-CoA. ATP + Pantetheine 4'-phosphate <=> Diphosphate + Dephospho-CoA (R03035, EC 2.7.7.3). Catalysed by pantetheine-phosphate adenylyltransferase: Mesci_4050.
(5) Dephospho-CoA <=> CoA. ATP + Dephospho-CoA <=> ADP + CoA (R00130, EC 2.7.1.24). Catalysed by dephospho-CoA kinase: Mesci_0865.

## Reaction sequence 29
(1) Pimeloyl-[acyl-carrier protein] <=> 8-Amino-7-oxononanoate. Pimeloyl-[acyl-carrier protein] + L-Alanine <=> 8-Amino-7-oxononanoate + Acyl-carrier protein + CO2 (R10124, EC 2.3.1.47). Catalysed by 8-amino-7-oxononanoate synthase: Mesci_5581.
(2) New starting compound: Pimeloyl-CoA <=> 8-Amino-7-oxononanoate. Pimeloyl-CoA + L-Alanine <=> 8-Amino-7-oxononanoate + CoA + CO2 (R03210, EC 2.3.1.47). Catalysed by 8-amino-7-oxononanoate synthase: Mesci_5581.
(3) 8-Amino-7-oxononanoate <=> 7,8-Diaminononanoate. S-Adenosyl-L-methionine + 8-Amino-7-oxononanoate <=> S-Adenosyl-4-methylthio-2-oxobutanoate + 7,8-Diaminononanoate (R03231, EC 2.6.1.62). Catalysed by adenosylmethionine---8-amino-7-oxononanoate aminotransferase: Mesci_5583.
(4) 7,8-Diaminononanoate <=> Dethiobiotin. ATP + 7,8-Diaminononanoate + CO2 <=> ADP + Orthophosphate + Dethiobiotin (R03182, EC 6.3.3.3). Catalysed by dethiobiotin synthetase: Mesci_5582.
(5) Dethiobiotin <=> Biotin. Dethiobiotin + Sulfur donor + 2 S-Adenosyl-L-methionine + 2 e- + 2 H+ <=> Biotin + 2 L-Methionine + 2 5'-Deoxyadenosine (R01078, EC 2.8.1.6). Catalysed by biotin synthase: Mesci_5580.

## Reaction sequence 30
(1) D-Galactonate <=> 2-Dehydro-3-deoxy-D-galactonate. D-Galactonate <=> 2-Dehydro-3-deoxy-D-galactonate + H2O (R03033, EC 4.2.1.6). Catalysed by galactonate dehydratase: Mesci_0308, Mesci_2210.
(2) 2-Dehydro-3-deoxy-D-galactonate <=> 2-Dehydro-3-deoxy-6-phospho-D-galactonate. ATP + 2-Dehydro-3-deoxy-D-galactonate <=> ADP + 2-Dehydro-3-deoxy-6-phospho-D-galactonate (R03387, EC 2.7.1.58). Catalysed by 2-dehydro-3-deoxygalactonokinase: Mesci_0733.
(3) 2-Dehydro-3-deoxy-6-phospho-D-galactonate <=> D-Glyceraldehyde 3-phosphate. 2-Dehydro-3-deoxy-6-phospho-D-galactonate <=> Pyruvate + D-Glyceraldehyde 3-phosphate (R01064, EC 4.1.2.21). Catalysed by 2-dehydro-3-deoxyphosphogalactonate aldolase: Mesci_0732.
(4) D-Glyceraldehyde 3-phosphate <=> 3-Phospho-D-glyceroyl phosphate. Reaction R01061 (Mesci_1396), as in step 3 of reaction sequence 2.
(5) 3-Phospho-D-glyceroyl phosphate <=> 3-Phospho-D-glycerate. Reaction R01512 (Mesci_1394), as in step 2 of reaction sequence 2.

## Reaction sequence 31
(1) GTP <=> (8S)-3',8-Cyclo-7,8-dihydroguanosine 5'-triphosphate. GTP + S-Adenosyl-L-methionine + Reduced acceptor <=> (8S)-3',8-Cyclo-7,8-dihydroguanosine 5'-triphosphate + 5'-Deoxyadenosine + L-Methionine + Acceptor (R09394, EC 4.1.99.22). Catalysed by GTP 3',8-cyclase: Mesci_3917.
(2) (8S)-3',8-Cyclo-7,8-dihydroguanosine 5'-triphosphate <=> Precursor Z. (8S)-3',8-Cyclo-7,8-dihydroguanosine 5'-triphosphate + H2O <=> Precursor Z + Diphosphate (R11372, EC 4.6.1.17). Catalysed by cyclic pyranopterin monophosphate synthase: Mesci_3960.
(3) Precursor Z <=> Molybdopterin. Precursor Z + 2 Thiocarboxy-[sulfur-carrier protein] <=> Molybdopterin + 2 Sulfur-carrier protein (R09395, EC 2.8.1.12). Catalysed by molybdopterin synthase catalytic subunit: Mesci_4712.
(4) Molybdopterin <=> Adenylated molybdopterin. ATP + Molybdopterin <=> Diphosphate + Adenylated molybdopterin (R09726, EC 2.7.7.75). Catalysed by molybdopterin adenylyltransferase: Mesci_5083.
(5) Adenylated molybdopterin <=> Molybdoenzyme molybdenum cofactor. Adenylated molybdopterin + Molybdate <=> Molybdoenzyme molybdenum cofactor + AMP + H2O (R09735, EC 2.10.1.1). Catalysed by molybdopterin molybdotransferase: Mesci_3961.

## Reaction sequence 32
(1) L-Methionine <=> S-Adenosyl-L-methionine. Orthophosphate + Diphosphate + S-Adenosyl-L-methionine <=> ATP + L-Methionine + H2O (R00177, EC 2.5.1.6). Catalysed by S-adenosylmethionine synthetase: Mesci_0026, Mesci_5635.
(2) S-Adenosyl-L-methionine <=> S-Adenosyl-L-homocysteine. S-Adenosyl-L-methionine + DNA cytosine <=> S-Adenosyl-L-homocysteine + 5-Methylcytosine in DNA (R04858, EC 2.1.1.37). Catalysed by DNA (cytosine-5)-methyltransferase 1: Mesci_2775.
(3) S-Adenosyl-L-homocysteine <=> L-Homocysteine. S-Adenosyl-L-homocysteine + H2O <=> Adenosine + L-Homocysteine (R00192, EC 3.13.2.1). Catalysed by adenosylhomocysteinase: Mesci_0463.
(4) L-Serine + L-Homocysteine <=> L-Cystathionine. L-Serine + L-Homocysteine <=> L-Cystathionine + H2O (R01290, EC 4.2.1.22). Catalysed by cystathionine beta-synthase: Mesci_0841.

## Reaction sequence 33
(1) IMP <=> N6-(1,2-Dicarboxyethyl)-AMP. GTP + IMP + L-Aspartate <=> GDP + Orthophosphate + N6-(1,2-Dicarboxyethyl)-AMP (R01135, EC 6.3.4.4). Catalysed by adenylosuccinate synthase: Mesci_1307, Mesci_3896.
(2) N6-(1,2-Dicarboxyethyl)-AMP <=> AMP. N6-(1,2-Dicarboxyethyl)-AMP <=> Fumarate + AMP (R01083, EC 4.3.2.2). Catalysed by adenylosuccinate lyase: Mesci_4348.
(3) AMP <=> ADP. ATP + AMP <=> 2 ADP (R00127, EC 2.7.4.3). Catalysed by adenylate kinase: Mesci_3647.
(4) ADP <=> ATP. ATP + NDP <=> ADP + Nucleoside triphosphate (R00331, EC 2.7.4.6). Catalysed by nucleoside-diphosphate kinase: Mesci_4710.

## Reaction sequence 34
(1) Tetrahydrofolate <=> 5,10-Methylenetetrahydrofolate. Reaction R00945 (Mesci_2043, Mesci_4481, Mesci_5634), as in step 4 of reaction sequence 20.
(2) 5,10-Methylenetetrahydrofolate <=> 5,10-Methenyltetrahydrofolate. 5,10-Methylenetetrahydrofolate + NADP+ <=> 5,10-Methenyltetrahydrofolate + NADPH (R01220, EC 1.5.1.5). Catalysed by methylenetetrahydrofolate dehydrogenase (NADP+) / methenyltetrahydrofolate cyclohydrolase: Mesci_2400, Mesci_2527.
(3) 5,10-Methenyltetrahydrofolate <=> 10-Formyltetrahydrofolate. 5,10-Methenyltetrahydrofolate + H2O <=> 10-Formyltetrahydrofolate + H+ (R01655, EC 3.5.4.9). Catalysed by methylenetetrahydrofolate dehydrogenase (NADP+) / methenyltetrahydrofolate cyclohydrolase: Mesci_2400, Mesci_2527.
(4) 10-Formyltetrahydrofolate <=> Tetrahydrofolate. Tetrahydrofolate + Formate + ATP <=> ADP + Orthophosphate + 10-Formyltetrahydrofolate (R00943, EC 6.3.4.3). Catalysed by formate--tetrahydrofolate ligase: Mesci_2109.

## Reaction sequence 35
(1) alpha-D-Glucose <=> alpha-D-Glucose 6-phosphate. Reaction R01786 (Mesci_0754, Mesci_5191), as in step 1 of reaction sequence 8. Alternatively: Reaction R02189 (Mesci_1059), as in step 1 of reaction sequence 8.
(2) alpha-D-Glucose 6-phosphate <=> D-Glucose 1-phosphate. D-Glucose 1-phosphate <=> alpha-D-Glucose 6-phosphate (R00959, EC 5.4.2.2). Catalysed by phosphoglucomutase: Mesci_4939; phosphomannomutase / phosphoglucomutase: Mesci_4926.
(3) D-Glucose 1-phosphate <=> UDP-glucose. UTP + D-Glucose 1-phosphate <=> Diphosphate + UDP-glucose (R00289, EC 2.7.7.9). Catalysed by UTP--glucose-1-phosphate uridylyltransferase: Mesci_0227, Mesci_1881.

## Reaction sequence 36
(1) Glycine + Lipoylprotein <=> [Protein]-S8-aminomethyldihydrolipoyllysine + CO2 (R03425, EC 1.4.4.2). Catalysed by glycine cleavage system P protein (glycine dehydrogenase): Mesci_4180.
(2) [Protein]-S8-aminomethyldihydrolipoyllysine + Tetrahydrofolate <=> Dihydrolipoylprotein + 5,10-Methylenetetrahydrofolate + Ammonia (R04125, EC 2.1.2.10). Catalysed by glycine cleavage system T protein (aminomethyltransferase): Mesci_0695, Mesci_4178.
(3) Dihydrolipoylprotein <=> Lipoylprotein. Dihydrolipoylprotein + NAD+ <=> Lipoylprotein + NADH + H+ (R03815, EC 1.8.1.4). Catalysed by dihydrolipoyl dehydrogenase: Mesci_0884, Mesci_0995, Mesci_3699.
(4) From the substrate of step 2: Glycine + Tetrahydrofolate <=> Ammonia + 5,10-Methylenetetrahydrofolate. Glycine + Tetrahydrofolate + NAD+ <=> 5,10-Methylenetetrahydrofolate + Ammonia + CO2 + NADH + H+ (R01221, EC 1.4.1.27). Catalysed by glycine cleavage system P protein (glycine dehydrogenase): Mesci_4180; dihydrolipoyl dehydrogenase: Mesci_0884, Mesci_0995, Mesci_3699; glycine cleavage system T protein (aminomethyltransferase): Mesci_0695, Mesci_4178; glycine cleavage system H protein: Mesci_4179.

## Reaction sequence 37
(1) 3-Methyl-2-oxobutanoic acid + Acetyl-CoA <=> alpha-Isopropylmalate. alpha-Isopropylmalate + CoA <=> Acetyl-CoA + 3-Methyl-2-oxobutanoic acid + H2O (R01213, EC 2.3.3.13). Catalysed by 2-isopropylmalate synthase: Mesci_2085, Mesci_4792.
(2) alpha-Isopropylmalate => (2R,3S)-3-Isopropylmalate. alpha-Isopropylmalate <=> 2-Isopropylmaleate + H2O (R03968, EC 4.2.1.33). Catalysed by 3-isopropylmalate/(R)-2-methylmalate dehydratase large subunit: Mesci_1009; 3-isopropylmalate/(R)-2-methylmalate dehydratase small subunit: Mesci_0927. Then: (2R,3S)-3-Isopropylmalate <=> 2-Isopropylmaleate + H2O (R04001, EC 4.2.1.33). Catalysed by 3-isopropylmalate/(R)-2-methylmalate dehydratase large subunit: Mesci_1009; 3-isopropylmalate/(R)-2-methylmalate dehydratase small subunit: Mesci_0927.
(3) (2R,3S)-3-Isopropylmalate <=> 4-Methyl-2-oxopentanoate. (2R,3S)-3-Isopropylmalate + NAD+ <=> (2S)-2-Isopropyl-3-oxosuccinate + NADH + H+ (R04426, EC 1.1.1.85). Catalysed by 3-isopropylmalate dehydrogenase: Mesci_0931, Mesci_5396. Then: 4-Methyl-2-oxopentanoate + CO2 <=> (2S)-2-Isopropyl-3-oxosuccinate (R01652). Non-enzymatic.

## Reaction sequence 38 (genes listed for only part of it)
(1) Acetyl-CoA <=> Malonyl-CoA. ATP + Acetyl-CoA + HCO3- <=> ADP + Orthophosphate + Malonyl-CoA (R00742, EC 6.4.1.2). Catalysed by acetyl-CoA carboxylase, biotin carboxylase subunit: Mesci_3557, Mesci_5404, Mesci_6225; acetyl-CoA carboxylase carboxyl transferase subunit alpha: Mesci_1504; acetyl-CoA carboxylase carboxyl transferase subunit beta: Mesci_0452; acetyl-CoA carboxylase biotin carboxyl carrier protein: Mesci_3558, Mesci_5403, Mesci_6224, Mesci_6226.
(2) Malonyl-CoA <=> Malonyl-[acyl-carrier protein]. Malonyl-CoA + Acyl-carrier protein <=> CoA + Malonyl-[acyl-carrier protein] (R01626, EC 2.3.1.39). Catalysed by [acyl-carrier-protein] S-malonyltransferase: Mesci_4752.
(3) From the substrate of step 1: Acetyl-CoA <=> Acetyl-[acyl-carrier protein]. Reaction R01624. No gene is listed for this step.
(4) Acetyl-[acyl-carrier protein] + Malonyl-[acyl-carrier protein] <=> Acetoacetyl-[acp]. Reaction R04355 (Mesci_0011, Mesci_6375, Mesci_0565, Mesci_3419, Mesci_3420, Mesci_4749), as in step 1 of reaction sequence 1.
Alternative to steps 3-4: Acetyl-CoA + Malonyl-[acyl-carrier protein] <=> Acetoacetyl-[acp]. Acetyl-CoA + Malonyl-[acyl-carrier protein] <=> Acetoacetyl-[acp] + CoA + CO2 (R10707, EC 2.3.1.180). Catalysed by 3-oxoacyl-[acyl-carrier-protein] synthase III: Mesci_4461, Mesci_5584.

## Reaction sequence 39
(1) D-Glucose 1-phosphate <=> dTDP-glucose. dTTP + D-Glucose 1-phosphate <=> Diphosphate + dTDP-glucose (R02328, EC 2.7.7.24). Catalysed by glucose-1-phosphate thymidylyltransferase: Mesci_4970.
(2) dTDP-glucose <=> dTDP-4-oxo-6-deoxy-D-glucose. dTDP-glucose <=> dTDP-4-oxo-6-deoxy-D-glucose + H2O (R06513, EC 4.2.1.46). Catalysed by dTDP-glucose 4,6-dehydratase: Mesci_4968.
(3) dTDP-4-oxo-6-deoxy-D-glucose <=> dTDP-4-dehydro-beta-L-rhamnose (R06514, EC 5.1.3.13). Catalysed by dTDP-4-dehydrorhamnose 3,5-epimerase: Mesci_4969.
(4) dTDP-4-dehydro-beta-L-rhamnose <=> dTDP-L-rhamnose. dTDP-L-rhamnose + NADP+ <=> dTDP-4-dehydro-beta-L-rhamnose + NADPH + H+ (R02777, EC 1.1.1.133). Catalysed by dTDP-4-dehydrorhamnose reductase: Mesci_4967.

## Reaction sequence 40 (genes listed for only part of it)
(1) D-Glucose 1-phosphate <=> UDP-glucose. Reaction R00289 (Mesci_0227, Mesci_1881), as in step 3 of reaction sequence 35.
(2) UDP-glucose <=> Amylose. Reaction R00292. No gene is listed for this step.
(3) From the substrate of step 1: D-Glucose 1-phosphate <=> ADP-glucose. ATP + D-Glucose 1-phosphate <=> Diphosphate + ADP-glucose (R00948, EC 2.7.7.27). Catalysed by glucose-1-phosphate adenylyltransferase: Mesci_4941.
(4) ADP-glucose <=> Amylose. ADP-glucose + Amylose <=> ADP + Amylose (R02421, EC 2.4.1.21). Catalysed by starch synthase: Mesci_4940.
(5) Amylose <=> Starch (R02110, EC 2.4.1.18). Catalysed by 1,4-alpha-glucan branching enzyme: Mesci_4942.

## Reaction sequence 41
(1) Octanoyl-[acp] <=> [Lipoyl-carrier protein E2]-N6-octanoyl-L-lysine. Octanoyl-[acp] + Lipoyl-carrier protein E2 <=> [Lipoyl-carrier protein E2]-N6-octanoyl-L-lysine + Acyl-carrier protein (R12427, EC 2.3.1.181). Catalysed by lipoyl(octanoyl) transferase: Mesci_3307.
(2) [Lipoyl-carrier protein E2]-N6-octanoyl-L-lysine <=> Enzyme N6-(dihydrolipoyl)lysine. [Lipoyl-carrier protein E2]-N6-octanoyl-L-lysine + [Fe-S] cluster scaffold protein carrying a [4Fe-4S]2+ cluster + 2 S-Adenosyl-L-methionine + 2 Reduced [2Fe-2S] ferredoxin + 8 H+ <=> Enzyme N6-(dihydrolipoyl)lysine + [Fe-S] cluster scaffold protein + 2 Hydrogen sulfide + 4 Fe2+ + 2 L-Methionine + 2 5'-Deoxyadenosine + 2 Oxidized [2Fe-2S] ferredoxin (R12423, EC 2.8.1.8). Catalysed by lipoyl synthase: Mesci_3701.
(3) From the substrate of step 1: Octanoyl-[acp] <=> [Glycine cleavage system H]-N6-octanoyl-L-lysine. Octanoyl-[acp] + Glycine cleavage system H <=> [Glycine cleavage system H]-N6-octanoyl-L-lysine + Acyl-carrier protein (R12428, EC 2.3.1.181). Catalysed by lipoyl(octanoyl) transferase: Mesci_3307.
(4) [Glycine cleavage system H]-N6-octanoyl-L-lysine <=> Dihydrolipoylprotein. [Glycine cleavage system H]-N6-octanoyl-L-lysine + [Fe-S] cluster scaffold protein carrying a [4Fe-4S]2+ cluster + 2 S-Adenosyl-L-methionine + 2 Reduced [2Fe-2S] ferredoxin + 8 H+ <=> Dihydrolipoylprotein + [Fe-S] cluster scaffold protein + 2 Hydrogen sulfide + 4 Fe2+ + 2 L-Methionine + 2 5'-Deoxyadenosine + 2 Oxidized [2Fe-2S] ferredoxin (R12424, EC 2.8.1.8). Catalysed by lipoyl synthase: Mesci_3701.

## Reaction sequence 42
(1) GMP <=> Guanosine. GMP + H2O <=> Guanosine + Orthophosphate (R01227, EC 3.1.3.5). Catalysed by 5'-nucleotidase: Mesci_5666; 5'/3'-nucleotidase: Mesci_1472, Mesci_3499; 5'-nucleotidase / UDP-sugar diphosphatase: Mesci_1888.
(2) Guanosine <=> Guanine. Guanosine + Orthophosphate <=> Guanine + alpha-D-Ribose 1-phosphate (R02147, EC 2.4.2.1). Catalysed by purine-nucleoside phosphorylase: Mesci_1786; purine-nucleoside phosphorylase: Mesci_4082; purine-nucleoside/S-methyl-5'-thioadenosine phosphorylase / adenosine deaminase: Mesci_2166.
(3) Guanine <=> Xanthine. Guanine + H2O <=> Xanthine + Ammonia (R01676, EC 3.5.4.3). Catalysed by guanine deaminase: Mesci_0363.
(4) Xanthine <=> Urate. Reaction R02103 (Mesci_2886, Mesci_2889, Mesci_3780, Mesci_2887, Mesci_2890, Mesci_3779, Mesci_0370, Mesci_0369, Mesci_2888, Mesci_2891, Mesci_3778), as in step 7 of reaction sequence 21.

## Reaction sequence 43
(1) Ectoine <=> N(alpha)-Acetyl-L-2,4-diaminobutyrate. Ectoine + H2O <=> N(alpha)-Acetyl-L-2,4-diaminobutyrate (R09800, EC 3.5.4.44). Catalysed by ectoine hydrolase: Mesci_2507, Mesci_4400.
(2) N(alpha)-Acetyl-L-2,4-diaminobutyrate <=> L-2,4-Diaminobutanoate. N(alpha)-Acetyl-L-2,4-diaminobutyrate + H2O <=> L-2,4-Diaminobutanoate + Acetate (R09801, EC 3.5.1.125). Catalysed by N2-acetyl-L-2,4-diaminobutanoate deacetylase: Mesci_2508, Mesci_5716.
(3) L-2,4-Diaminobutanoate <=> L-Aspartate 4-semialdehyde. L-Glutamate + L-Aspartate 4-semialdehyde <=> 2-Oxoglutarate + L-2,4-Diaminobutanoate (R06977, EC 2.6.1.76). Catalysed by diaminobutyrate-2-oxoglutarate transaminase: Mesci_5780; L-2,4-diaminobutyrate transaminase: Mesci_2496, Mesci_5677.
(4) L-Aspartate 4-semialdehyde <=> L-Aspartate. L-Aspartate 4-semialdehyde + NAD+ + H2O <=> L-Aspartate + NADH + H+ (R09805, EC 1.2.1.-). Catalysed by aspartate-semialdehyde dehydrogenase: Mesci_2497.

## Reaction sequence 44
(1) 3-Phospho-D-glycerate <=> 3-Phosphonooxypyruvate. 3-Phospho-D-glycerate + NAD+ <=> 3-Phosphonooxypyruvate + NADH + H+ (R01513, EC 1.1.1.95). Catalysed by D-3-phosphoglycerate dehydrogenase / 2-oxoglutarate reductase: Mesci_1304, Mesci_1660, Mesci_5287.
(2) 3-Phosphonooxypyruvate <=> O-Phospho-L-serine. O-Phospho-L-serine + 2-Oxoglutarate <=> 3-Phosphonooxypyruvate + L-Glutamate (R04173, EC 2.6.1.52). Catalysed by phosphoserine aminotransferase: Mesci_1303.
(3) O-Phospho-L-serine <=> L-Serine. O-Phospho-L-serine + H2O <=> L-Serine + Orthophosphate (R00582, EC 3.1.3.3). Catalysed by phosphoserine phosphatase: Mesci_3229.

## Reaction sequence 45
(1) L-Glutamate <=> L-Glutamyl 5-phosphate. ATP + L-Glutamate <=> ADP + L-Glutamyl 5-phosphate (R00239, EC 2.7.2.11). Catalysed by glutamate 5-kinase: Mesci_1210.
(2) L-Glutamyl 5-phosphate <=> L-Glutamate 5-semialdehyde. L-Glutamate 5-semialdehyde + Orthophosphate + NADP+ <=> L-Glutamyl 5-phosphate + NADPH + H+ (R03313, EC 1.2.1.41). Catalysed by glutamate-5-semialdehyde dehydrogenase: Mesci_1211.
(3) L-Glutamate 5-semialdehyde <=> (S)-1-Pyrroline-5-carboxylate. L-Glutamate 5-semialdehyde <=> (S)-1-Pyrroline-5-carboxylate + H2O (R03314). Non-enzymatic.
(4) (S)-1-Pyrroline-5-carboxylate <=> L-Proline. L-Proline + NADP+ <=> (S)-1-Pyrroline-5-carboxylate + NADPH + H+ (R01251, EC 1.5.1.2). Catalysed by pyrroline-5-carboxylate reductase: Mesci_2392.

## Reaction sequence 46
(1) Propanoyl-CoA <=> (S)-Methylmalonyl-CoA. ATP + Propanoyl-CoA + HCO3- <=> ADP + Orthophosphate + (S)-Methylmalonyl-CoA (R01859, EC 6.4.1.3). Catalysed by propionyl-CoA carboxylase alpha subunit: Mesci_4168; propionyl-CoA carboxylase beta subunit: Mesci_3668.
(2) (S)-Methylmalonyl-CoA <=> (R)-Methylmalonyl-CoA. (R)-Methylmalonyl-CoA <=> (S)-Methylmalonyl-CoA (R02765, EC 5.1.99.1). Catalysed by methylmalonyl-CoA/ethylmalonyl-CoA epimerase: Mesci_3301.
(3) (R)-Methylmalonyl-CoA <=> Succinyl-CoA (R00833, EC 5.4.99.2). Catalysed by methylmalonyl-CoA mutase: Mesci_4913, Mesci_4914.

## Reaction sequence 47
(1) Choline <=> Betaine aldehyde. Choline + Acceptor <=> Betaine aldehyde + Reduced acceptor (R01025, EC 1.1.99.1). Catalysed by choline dehydrogenase: Mesci_4923.
(2) Betaine aldehyde <=> Betaine. Betaine aldehyde + NAD+ + H2O <=> Betaine + NADH + 2 H+ (R02565, EC 1.2.1.8). Catalysed by betaine-aldehyde dehydrogenase: Mesci_4924. Alternatively: Betaine aldehyde + NADP+ + H2O <=> Betaine + NADPH + 2 H+ (R02566, EC 1.2.1.8). Catalysed by betaine-aldehyde dehydrogenase: Mesci_4924.

## Reaction sequence 48
(1) Nitrate <=> Nitrite. Nitrite + Acceptor + H2O <=> Nitrate + Reduced acceptor (R00798, EC 1.7.99.-). Catalysed by assimilatory nitrate reductase catalytic subunit: Mesci_2644.
(2) Nitrite <=> Ammonia. Ammonia + 3 NAD+ + 2 H2O <=> Nitrite + 3 NADH + 3 H+ (R00787, EC 1.7.1.4). Catalysed by nitrite reductase [NAD(P)H] small subunit: Mesci_2643; nitrite reductase [NAD(P)H] large subunit: Mesci_2642. Alternatively: Ammonia + 3 NADP+ + 2 H2O <=> Nitrite + 3 NADPH + 3 H+ (R00789, EC 1.7.1.4). Catalysed by nitrite reductase [NAD(P)H] small subunit: Mesci_2643; nitrite reductase [NAD(P)H] large subunit: Mesci_2642.

## Reaction sequence 49
(1) Phosphatidylethanolamine <=> Phosphatidyl-N-methylethanolamine. S-Adenosyl-L-methionine + Phosphatidylethanolamine <=> S-Adenosyl-L-homocysteine + Phosphatidyl-N-methylethanolamine (R02056, EC 2.1.1.17). Catalysed by phosphatidylethanolamine/phosphatidyl-N-methylethanolamine N-methyltransferase: Mesci_0723.
(2) Phosphatidyl-N-methylethanolamine <=> Phosphatidyl-N-dimethylethanolamine. S-Adenosyl-L-methionine + Phosphatidyl-N-methylethanolamine <=> S-Adenosyl-L-homocysteine + Phosphatidyl-N-dimethylethanolamine (R03424, EC 2.1.1.71). Catalysed by phosphatidylethanolamine/phosphatidyl-N-methylethanolamine N-methyltransferase: Mesci_0723.
(3) Phosphatidyl-N-dimethylethanolamine <=> Phosphatidylcholine. S-Adenosyl-L-methionine + Phosphatidyl-N-dimethylethanolamine <=> S-Adenosyl-L-homocysteine + Phosphatidylcholine (R01320, EC 2.1.1.71). Catalysed by phosphatidylethanolamine/phosphatidyl-N-methylethanolamine N-methyltransferase: Mesci_0723.

## Reaction sequence 50
(1) Phosphatidate <=> CDP-diacylglycerol. CTP + Phosphatidate <=> Diphosphate + CDP-diacylglycerol (R01799, EC 2.7.7.41). Catalysed by phosphatidate cytidylyltransferase: Mesci_3977, Mesci_4610.
(2) CDP-diacylglycerol <=> Phosphatidylserine. CDP-diacylglycerol + L-Serine <=> CMP + Phosphatidylserine (R01800, EC 2.7.8.8). Catalysed by CDP-diacylglycerol---serine O-phosphatidyltransferase: Mesci_4778.
(3) Phosphatidylserine <=> Phosphatidylethanolamine. Phosphatidylserine <=> Phosphatidylethanolamine + CO2 (R02055, EC 4.1.1.65). Catalysed by phosphatidylserine decarboxylase: Mesci_4779.

## Reaction sequence 51
(1) Carbamoyl phosphate + L-Ornithine <=> L-Citrulline. Carbamoyl phosphate + L-Ornithine <=> Orthophosphate + L-Citrulline (R01398, EC 2.1.3.3). Catalysed by ornithine carbamoyltransferase: Mesci_5986.
(2) L-Citrulline + L-Aspartate <=> N-(L-Arginino)succinate. ATP + L-Citrulline + L-Aspartate <=> AMP + Diphosphate + N-(L-Arginino)succinate (R01954, EC 6.3.4.5). Catalysed by argininosuccinate synthase: Mesci_0949.
(3) N-(L-Arginino)succinate <=> L-Arginine + Fumarate. N-(L-Arginino)succinate <=> Fumarate + L-Arginine (R01086, EC 4.3.2.1). Catalysed by argininosuccinate lyase: Mesci_1561.

## Reaction sequence 52
(1) UDP-glucose <=> UDP-glucuronate. UDP-glucose + H2O + 2 NAD+ <=> UDP-glucuronate + 2 NADH + 2 H+ (R00286, EC 1.1.1.22). Catalysed by UDPglucose 6-dehydrogenase: Mesci_0237.
(2) UDP-glucuronate <=> UDP-D-xylose. UDP-glucuronate <=> UDP-D-xylose + CO2 (R01384, EC 4.1.1.35). Catalysed by UDP-glucuronate decarboxylase: Mesci_3575, Mesci_4727, Mesci_5451.
(3) UDP-D-xylose <=> UDP-L-arabinose. UDP-L-arabinose <=> UDP-D-xylose (R01473, EC 5.1.3.5). Catalysed by UDP-arabinose 4-epimerase: Mesci_4728.

## Reaction sequence 53
(1) L-Serine <=> O-Acetyl-L-serine. L-Serine + Acetyl-CoA <=> O-Acetyl-L-serine + CoA (R00586, EC 2.3.1.30). Catalysed by serine O-acetyltransferase: Mesci_3533.
(2) O-Acetyl-L-serine + Hydrogen sulfide <=> L-Cysteine. O-Acetyl-L-serine + Hydrogen sulfide <=> L-Cysteine + Acetate (R00897, EC 2.5.1.47). Catalysed by cysteine synthase: Mesci_0745, Mesci_0773, Mesci_3672.

## Reaction sequence 54 (genes listed for only part of it)
(1) Dimethylallyl diphosphate + Isopentenyl diphosphate <=> Geranyl diphosphate. Dimethylallyl diphosphate + Isopentenyl diphosphate <=> Diphosphate + Geranyl diphosphate (R01658, EC 2.5.1.1). Catalysed by farnesyl diphosphate synthase: Mesci_1370, Mesci_5649.
(2) Geranyl diphosphate + Isopentenyl diphosphate <=> trans,trans-Farnesyl diphosphate. Geranyl diphosphate + Isopentenyl diphosphate <=> Diphosphate + trans,trans-Farnesyl diphosphate (R02003, EC 2.5.1.10). Catalysed by farnesyl diphosphate synthase: Mesci_1370, Mesci_5649.
(3) trans,trans-Farnesyl diphosphate + Isopentenyl diphosphate <=> Geranylgeranyl diphosphate. Reaction R02061. No gene is listed for this step.

## Reaction sequence 55
(1) L-Arginine <=> L-Ornithine. L-Arginine + H2O <=> L-Ornithine + Urea (R00551, EC 3.5.3.1). Catalysed by arginase: Mesci_0477, Mesci_5620.
(2) L-Ornithine <=> Putrescine. L-Ornithine <=> Putrescine + CO2 (R00670, EC 4.1.1.17). Catalysed by ornithine decarboxylase: Mesci_1913, Mesci_3129.

## Reaction sequence 56 (genes listed for only part of it)
(1) Putrescine <=> N-Acetylputrescine. Reaction R01156. No gene is listed for this step.
(2) N-Acetylputrescine <=> N4-Acetylaminobutanal. N-Acetylputrescine + H2O + Oxygen <=> N4-Acetylaminobutanal + Ammonia + Hydrogen peroxide (R04025, EC 1.4.3.4). Catalysed by monoamine oxidase: Mesci_0946, Mesci_1447.
(3) N4-Acetylaminobutanal <=> 4-Acetamidobutanoate. N4-Acetylaminobutanal + NAD+ + H2O <=> 4-Acetamidobutanoate + NADH + H+ (R05050, EC 1.2.1.3). Catalysed by aldehyde dehydrogenase (NAD+): Mesci_0701, Mesci_2729, Mesci_5394, Mesci_5763.
(4) 4-Acetamidobutanoate <=> 4-Aminobutanoate. Reaction R01987. No gene is listed for this step.

Name of this pathway: Metabolic pathways - Mesorhizobium ciceri biovar biserrulae
KEGG pathway mci01100
